iFF708 (Sophlechim/Modelagem-in-silico-de-plataformas-microbianas-em-escala-gen-mica): Porphyrin metabolism
Organism: Saccharomyces cerevisiae S288C
9 reactions and 9 genes.

1. Protoporphyrinogen oxidase, EC 1.3.3.4
   oxygen [cytosol] + protoporphyrinogen_C34H40N4O4 [mitochondrion] => protoporphyrin_C34H34N4O4 [mitochondrion]
   Genes: HEM14 [YER014W]

2. Ferrochelatase, mitochondrial, EC 4.99.1.1
   protoporphyrin_C34H34N4O4 => heme  (mitochondrion)
   Genes: HEM15 [YOR176W]

3. Porphobilinogen synthase, EC 4.2.1.24
   2 5-aminolevulinate_C5H9NO3 => porphobilinogen_C10H14N2O4  (cytosol)
   Genes: HEM2 [YGL040C]

4. Porphobilinogen deaminase, EC 2.5.1.61
   4 porphobilinogen_C10H14N2O4 => hydroxymethylbilane_C40H46N4O17 + 4 NH3_H3N  (cytosol)
   Genes: HEM3 [YDL205C]

5. Uroporphyrinogen-III synthase, EC 4.2.1.75
   hydroxymethylbilane_C40H46N4O17 => uroporphyrinogen III_C40H44N4O16  (cytosol)
   Genes: HEM4 [YOR278W]

6. Uroporphyrinogen-III C-methyltransferase, EC 2.1.1.107
   uroporphyrinogen III_C40H44N4O16 + S-adenosyl-L-methionine_C15H22N6O5S => S-adenosyl-L-homocysteine_C14H20N6O5S + sirohydrochlorin_C42H46N4O16  (cytosol)
   Genes: MET1 [YKR069W]

7. Uroporphyrinogen decarboxylase, EC 4.1.1.37
   uroporphyrinogen III_C40H44N4O16 => coproporphyrinogen_C36H44N4O8 + 4 CO2_CO2  (cytosol)
   Genes: HEM12 [YDR047W]

8. Coproporphyrinogen III oxidase, EC 1.3.3.3
   coproporphyrinogen_C36H44N4O8 + oxygen => protoporphyrinogen_C34H40N4O4 + 2 CO2_CO2  (cytosol)
   Genes: HEM13 [YDR044W]

9. 5-aminolevulinate synthase, mitochondrial, EC 2.3.1.37
   glycine_C2H5NO2 + succinyl-CoA_C25H40N7O19P3S => 5-aminolevulinate_C5H9NO3 + CO2_CO2 + coenzyme A_C21H36N7O16P3S  (mitochondrion)
   Genes: HEM1 [YDR232W]